Arginine and proline metabolism in an organism or community that the file does not name
Subsystem of LF_bin_28_pep (JianfengLiu1/Biohydrogen_GEMs_iMeta), a genome-scale metabolic model of an organism or community that the file does not name. It holds 11 reactions and 6 genes.
The model file names no subsystems; reactions are grouped by the subsystem or pathway that their identifiers have in BiGG, VMH, KEGG or MetaCyc, so a group may be only a fragment of its pathway.

1. N-acetyl-g-glutamyl-phosphate reductase, EC 1.2.1.38
   N-Acetyl-L-glutamate 5-semialdehyde + NADP+ + Phosphate <-> N-Acetyl-L-glutamyl 5-phosphate + H+ + NADPH  (cytosol)
   Genes: LF_bin_28_GM001266

2. Argininosuccinate synthase, EC 6.3.4.5
   L-Aspartate + ATP + L-Citrulline -> AMP + N(omega)-(L-Arginino)succinate + H+ + Diphosphate  (cytosol)
   Genes: LF_bin_28_GM001267

3. Argininosuccinate lyase, EC 4.3.2.1
   N(omega)-(L-Arginino)succinate <-> L-Arginine + Fumarate  (cytosol)
   Genes: LF_bin_28_GM001262

4. Carbamoyl-phosphate synthase (glutamine-hydrolysing), EC 6.3.5.5
   2 ATP + L-Glutamine + H2O + Bicarbonate -> 2 ADP + Carbamoyl phosphate + L-Glutamate + 2 H+ + Phosphate  (cytosol)
   Genes: LF_bin_28_GM000796

5. N-acetylglutamate synthase, EC 2.3.1.1
   Acetyl-CoA + L-Glutamate -> N-Acetyl-L-glutamate + CoA + H+  (cytosol)

6. Acetylglutamate kinase, EC 2.7.2.8
   N-Acetyl-L-glutamate + ATP -> N-Acetyl-L-glutamyl 5-phosphate + ADP  (cytosol)
   Genes: LF_bin_28_GM001264

7. Ornithine transaminase, EC 2.6.1.13
   2-Oxoglutarate + Ornithine <-> L-Glutamate 5-semialdehyde + L-Glutamate  (cytosol)

8. L-glutamate 5-semialdehyde dehydratase (spontaneous)
   L-Glutamate 5-semialdehyde -> 1-Pyrroline-5-carboxylate + H2O + H+  (cytosol)
   Genes: none (spontaneous)

9. 1-pyrroline-5-carboxylate dehydrogenase, EC 1.2.1.88, 1.5.1.12
   1-Pyrroline-5-carboxylate + 2 H2O + NAD+ -> L-Glutamate + H+ + NADH  (cytosol)
   Genes: LF_bin_28_GM001192

10. N-acetylornithine deacetylase
   N-Acetyl-L-glutamate 5-semialdehyde + H2O -> Acetate + L-Glutamate 5-semialdehyde  (cytosol)

11. Ornithine cyclodeaminase, EC 4.3.1.12
   Ornithine <-> Ammonium + L-Proline  (cytosol)

Genes: LF_bin_28_GM001264, LF_bin_28_GM001266, LF_bin_28_GM001262, LF_bin_28_GM001267, LF_bin_28_GM000796, LF_bin_28_GM001192